bin_169 (David-Lee86/min-com-choc): kanosamine biosynthesis II
Organism: an organism or community that the file does not name
3 reactions and 2 genes.

reaction | equation | compartment | EC | gene rule | PMID
RXN8J2-136: D-glucose-6-phosphate:NAD+ oxidoreductase | D-glucopyranose 6-phosphate + NAD+ → 3-dehydro-D-glucose 6-phosphate + NADH + H+ | cytosol | - | (bin_169_contig22_173135_174316_+) or (bin_169_contig32_24780_26057_-) | -
RXN8J2-137: kanosamine-6-phosphate:2-oxoglutarate aminotransferase | 3-dehydro-D-glucose 6-phosphate + L-glutamate → D-kanosamine 6-phosphate + 2-oxoglutarate | cytosol | - | - | -
RXN8J2-138: kanosamine-6-phosphate phosphohydrolase | D-kanosamine 6-phosphate + H2O → kanosamine + phosphate | cytosol | - | - | -